Organism: Homo sapiens
Category: Metabolic

Description:
A triglyceride (TG, triacylglycerol, TAG, or triacylglyceride) is an ester derived from glycerol and three fatty acids. Triglycerides are the main constituents of body fat in humans and other animals, as well as vegetable fat. They are also present in the blood to enable the bidirectional transference of adipose fat and blood glucose from the liver, and are a major component of human skin oils. (Wikipedia) De novo biosynthesis of triglycerides is also known as the phosphatidic acid pathway, and it is mainly associated with the liver and adipose tissue. All membrane-localized enzymes are coloured dark green in the image. First, dihydroxyacetone phosphate (or glycerone phosphate) from glycolysis is used by the cytosolic enzyme glycerol-3-phosphate dehydrogenase [NAD(+)] to synthesize sn-glycerol 3-phosphate. Second, the mitochondrial outer membrane enzyme glycerol-3-phosphate acyltransferase esterifies an acyl-group to the sn-1 position of sn-glycerol 3-phosphate to form 1-acyl-sn-glycerol 3-phosphate (lysophosphatidic acid or LPA). The next three steps are localized to the endoplasmic reticulum membrane. The enzyme 1-acyl-sn-glycerol-3-phosphate acyltransferase converts LPA into phosphatidic acid (1,2-diacyl-sn-glycerol 3-phosphate) by esterifying an acyl-group to the sn-2 position of the glycerol backbone. Next, magnesium-dependent phosphatidate phosphatase catalyzes the conversion of phosphatidic acid into diacylglycerol. Last, the enzyme diacylglycerol O-acyltransferase synthesizes triacylglycerol from diacylglycerol and a fatty acyl-CoA.

Steps:
1. NADH + Dihydroxyacetone phosphate + Hydrogen Ion => NAD + Glycerol 3-phosphate; catalysed by Glycerol-3-phosphate dehydrogenase [NAD(+)], cytoplasmic (GPD1)
2. Anteisopentacosanoyl-CoA + Glycerol 3-phosphate => Coenzyme A + LPA(a-25:0/0:0); catalysed by Glycerol-3-phosphate acyltransferase 1, mitochondrial (GPAM)
3. LPA(a-25:0/0:0) + Isononadecanoyl-CoA => Coenzyme A + PA(a-25:0/i-19:0); catalysed by 1-acyl-sn-glycerol-3-phosphate acyltransferase alpha (AGPAT1)
4. Water + PA(a-25:0/i-19:0) => DG(a-25:0/i-19:0/0:0) + Phosphate; catalysed by Phosphatidate phosphatase LPIN1 (LPIN1)
5. DG(a-25:0/i-19:0/0:0) + Octanoyl-CoA => Coenzyme A + TG(a-25:0/i-19:0/8:0); catalysed by Diacylglycerol O-acyltransferase 1 (DGAT1)

Linked pathways:
Glycolysis via Dihydroxyacetone phosphate

Proteins:
Glycerol-3-phosphate acyltransferase 1, mitochondrial (GPAM, Q9HCL2); Glycerol-3-phosphate dehydrogenase [NAD(+)], cytoplasmic (GPD1, P21695); 1-acyl-sn-glycerol-3-phosphate acyltransferase alpha (AGPAT1, Q99943); Diacylglycerol O-acyltransferase 1 (DGAT1, O75907); Phosphatidate phosphatase LPIN1 (LPIN1, Q14693)

Metabolites:
Anteisopentacosanoyl-CoA; Coenzyme A; DG(a-25:0/i-19:0/0:0); Dihydroxyacetone phosphate; Glycerol 3-phosphate; Hydrogen Ion; Isononadecanoyl-CoA; LPA(a-25:0/0:0); NAD; NADH; Octanoyl-CoA; PA(a-25:0/i-19:0); Phosphate; TG(a-25:0/i-19:0/8:0); Water

References:
PMID 18238778, PMID 21873652, PMID 16214399, PMID 8944226, PMID 24549054, PMID 7772607, PMID 14702039, PMID 17974005

Pathway: De Novo Triacylglycerol Biosynthesis TG(a-25:0/i-19:0/8:0) (SMP0039473, PW040377)